# Propanoate metabolism - Dehalococcoides mccartyi CG1
KEGG pathway dmx00640
Organism: Dehalococcoides mccartyi CG1 (Prokaryotes > Bacteria > Chloroflexota > Dehalococcoides)
Projected from a reference pathway through KEGG orthologs, so not all of it need apply to this organism.
Class: Metabolism > Carbohydrate metabolism

## Reactions
  Propanoyl-CoA <=> Propionyladenylate. Propionyladenylate + CoA <=> AMP + Propanoyl-CoA (R00926, EC 6.2.1.1). Catalysed by acetyl-CoA synthetase: X792_05555.
  Propionyladenylate <=> Propanoate. ATP + Propanoate <=> Diphosphate + Propionyladenylate (R01354, EC 6.2.1.1). Catalysed by acetyl-CoA synthetase: X792_05555.
  Propanoyl-CoA => 2-Oxobutanoate. 2 Oxidized ferredoxin + 2-Oxobutanoate + CoA <=> 2 Reduced ferredoxin + Propanoyl-CoA + CO2 + 2 H+ (R01199, EC 1.2.7.1). Catalysed by pyruvate ferredoxin oxidoreductase alpha subunit: porA (X792_03355); pyruvate ferredoxin oxidoreductase beta subunit: X792_03360; pyruvate ferredoxin oxidoreductase delta subunit: X792_03350; pyruvate ferredoxin oxidoreductase gamma subunit: X792_03345.
  Glycerone phosphate => Methylglyoxal. Glycerone phosphate <=> Methylglyoxal + Orthophosphate (R01016, EC 4.2.3.3). Catalysed by methylglyoxal synthase: X792_00860, X792_07890.
